A KEGG organism pathway
Organism: Marinomonas rhizomae (Prokaryotes > Bacteria > other Gammaproteobacteria > Marinomonas)
The steps and any description are KEGG's general ones. This genome's genes are matched to them by orthology.
Only part of this genome's gene assignments is listed here. (part 2 of 6)

[Reaction sequence 12]
Step 6: dTDP <=> dTTP. ATP + dTDP <=> ADP + dTTP (R02093, EC 2.7.4.6). Catalysed by nucleoside-diphosphate kinase: ndk.

[Reaction sequence 13 (genes listed for only part of it)]
Step 1: AMP <=> IMP. Reaction R00181.
Step 2: IMP <=> Inosine. IMP + H2O <=> Inosine + Orthophosphate (R01126, EC 3.1.3.5). Catalysed by 5'/3'-nucleotidase: surE (KDW99_05615); 5'-nucleotidase / UDP-sugar diphosphatase: KDW99_19805.
Step 3: From the substrate of step 1: AMP <=> Adenosine. AMP + H2O <=> Adenosine + Orthophosphate (R00183, EC 3.1.3.5). Catalysed by 5'/3'-nucleotidase: surE; 5'-nucleotidase / UDP-sugar diphosphatase: KDW99_19805.
Step 4: Adenosine <=> Inosine. Adenosine + H2O <=> Inosine + Ammonia (R01560, EC 3.5.4.4). Catalysed by purine-nucleoside/S-methyl-5'-thioadenosine phosphorylase / adenosine deaminase: pgeF (KDW99_04610).
Step 5: Inosine <=> Hypoxanthine. Inosine + Orthophosphate <=> Hypoxanthine + alpha-D-Ribose 1-phosphate (R01863, EC 2.4.2.1). Catalysed by purine-nucleoside/S-methyl-5'-thioadenosine phosphorylase / adenosine deaminase: pgeF; purine/pyrimidine-nucleoside phosphorylase: KDW99_12725.
Step 6: Hypoxanthine <=> Xanthine. Hypoxanthine + NAD+ + H2O <=> Xanthine + NADH + H+ (R01768, EC 1.17.1.4). Catalysed by xanthine dehydrogenase small subunit: xdhA (KDW99_12275); xanthine dehydrogenase large subunit: xdhB (KDW99_12270).
Step 7: Xanthine <=> Urate. Xanthine + NAD+ + H2O <=> Urate + NADH + H+ (R02103, EC 1.17.1.4). Catalysed by xanthine dehydrogenase small subunit: xdhA; xanthine dehydrogenase large subunit: xdhB.

[Reaction sequence 14 (genes listed for only part of it)]
Step 1: Oxaloacetate + Propanoyl-CoA <=> 2-Methylcitrate. 2-Methylcitrate + CoA <=> Propanoyl-CoA + Oxaloacetate + H2O (R00931, EC 2.3.3.5). Catalysed by 2-methylcitrate synthase: prpC.
Step 2: 2-Methylcitrate <=> 2-Methyl-trans-aconitate. Reaction R11263.
Step 3: 2-Methyl-trans-aconitate <=> (Z)-But-2-ene-1,2,3-tricarboxylate. Reaction R11264.
Alternative to steps 2-3: 2-Methylcitrate <=> (Z)-But-2-ene-1,2,3-tricarboxylate. 2-Methylcitrate <=> (Z)-But-2-ene-1,2,3-tricarboxylate + H2O (R04424, EC 4.2.1.79). Catalysed by 2-methylcitrate dehydratase: prpD (KDW99_04275).
Step 4: (Z)-But-2-ene-1,2,3-tricarboxylate <=> (2S,3R)-3-Hydroxybutane-1,2,3-tricarboxylate. (2S,3R)-3-Hydroxybutane-1,2,3-tricarboxylate <=> (Z)-But-2-ene-1,2,3-tricarboxylate + H2O (R04425, EC 4.2.1.99). Catalysed by aconitate hydratase A / 2-methylisocitrate dehydratase: acnA.
Step 5: (2S,3R)-3-Hydroxybutane-1,2,3-tricarboxylate <=> Succinate. (2S,3R)-3-Hydroxybutane-1,2,3-tricarboxylate <=> Pyruvate + Succinate (R00409, EC 4.1.3.30). Catalysed by methylisocitrate lyase: prpB (KDW99_04285).
Step 6: Succinate <=> Fumarate. Quinone + Succinate <=> Hydroquinone + Fumarate (R02164, EC 1.3.5.1). Catalysed by succinate dehydrogenase flavoprotein subunit: KDW99_07325; succinate dehydrogenase cytochrome b subunit: sdhC (KDW99_07315); succinate dehydrogenase membrane anchor subunit: sdhD (KDW99_07320).
Step 7: Fumarate <=> (S)-Malate. Reaction R01082.
Step 8: (S)-Malate <=> Oxaloacetate. (S)-Malate + Quinone <=> Oxaloacetate + Hydroquinone (R00361, EC 1.1.5.4). Catalysed by malate dehydrogenase (quinone): mqo (KDW99_18100).

[Reaction sequence 15 (genes listed for only part of it)]
Step 1: Phosphoenolpyruvate + D-Erythrose 4-phosphate <=> 2-Dehydro-3-deoxy-D-arabino-heptonate 7-phosphate. Reaction R01826.
Step 2: 2-Dehydro-3-deoxy-D-arabino-heptonate 7-phosphate <=> 3-Dehydroquinate. 2-Dehydro-3-deoxy-D-arabino-heptonate 7-phosphate <=> 3-Dehydroquinate + Orthophosphate (R03083, EC 4.2.3.4). Catalysed by 3-dehydroquinate synthase: aroB (KDW99_18745).
Step 3: 3-Dehydroquinate <=> 3-Dehydroshikimate. 3-Dehydroquinate <=> 3-Dehydroshikimate + H2O (R03084, EC 4.2.1.10). Catalysed by 3-dehydroquinate dehydratase II: aroQ (KDW99_17775).
Step 4: 3-Dehydroshikimate <=> Shikimate. Shikimate + NADP+ <=> 3-Dehydroshikimate + NADPH + H+ (R02413, EC 1.1.1.25). Catalysed by shikimate dehydrogenase: aroE (KDW99_00285).
Step 5: Shikimate <=> Shikimate 3-phosphate. Reaction R02412.
Step 6: Shikimate 3-phosphate <=> 5-O-(1-Carboxyvinyl)-3-phosphoshikimate. Phosphoenolpyruvate + Shikimate 3-phosphate <=> Orthophosphate + 5-O-(1-Carboxyvinyl)-3-phosphoshikimate (R03460, EC 2.5.1.19). Catalysed by 3-phosphoshikimate 1-carboxyvinyltransferase: aroA (KDW99_10965).
Step 7: 5-O-(1-Carboxyvinyl)-3-phosphoshikimate <=> Chorismate. 5-O-(1-Carboxyvinyl)-3-phosphoshikimate <=> Chorismate + Orthophosphate (R01714, EC 4.2.3.5). Catalysed by chorismate synthase: aroC (KDW99_10265).

[Reaction sequence 16]
Step 1: IMP <=> Xanthosine 5'-phosphate. IMP + NAD+ + H2O <=> Xanthosine 5'-phosphate + NADH + H+ (R01130, EC 1.1.1.205). Catalysed by IMP dehydrogenase: guaB (KDW99_18995).
Step 2: Xanthosine 5'-phosphate <=> GMP. ATP + Xanthosine 5'-phosphate + Ammonia <=> AMP + Diphosphate + GMP (R01230, EC 6.3.5.2). Catalysed by GMP synthase (glutamine-hydrolysing): guaA (KDW99_18990). Alternatively: ATP + Xanthosine 5'-phosphate + L-Glutamine + H2O <=> AMP + Diphosphate + GMP + L-Glutamate (R01231, EC 6.3.5.2). Catalysed by GMP synthase (glutamine-hydrolysing): guaA.
Step 3: GMP <=> GDP. ATP + GMP <=> ADP + GDP (R00332, EC 2.7.4.8). Catalysed by guanylate kinase: gmk (KDW99_19945).
Step 4: GDP <=> GTP. ATP + GDP <=> ADP + GTP (R00330, EC 2.7.4.6). Catalysed by nucleoside-diphosphate kinase: ndk.

[Reaction sequence 17]
Step 1: UMP <=> UDP. ATP + UMP <=> ADP + UDP (R00158, EC 2.7.4.22). Catalysed by uridylate kinase: pyrH (KDW99_05465).
Step 2: UDP <=> UTP. ATP + UDP <=> ADP + UTP (R00156, EC 2.7.4.6). Catalysed by nucleoside-diphosphate kinase: ndk.
Step 3: UTP <=> CTP. ATP + UTP + Ammonia <=> ADP + Orthophosphate + CTP (R00571, EC 6.3.4.2). Catalysed by CTP synthase: KDW99_05585. Alternatively: ATP + UTP + L-Glutamine + H2O <=> ADP + Orthophosphate + CTP + L-Glutamate (R00573, EC 6.3.4.2). Catalysed by CTP synthase: KDW99_05585.
Step 4: CTP <=> CDP. ATP + CDP <=> ADP + CTP (R00570, EC 2.7.4.6). Catalysed by nucleoside-diphosphate kinase: ndk.

[Reaction sequence 18]
Step 1: D-Fructose 6-phosphate + D-Glyceraldehyde 3-phosphate <=> D-Erythrose 4-phosphate + D-Xylulose 5-phosphate (R01067, EC 2.2.1.1). Catalysed by transketolase: tkt (KDW99_19635).
Step 2: D-Erythrose 4-phosphate + D-Fructose 6-phosphate <=> Sedoheptulose 7-phosphate + D-Glyceraldehyde 3-phosphate. Sedoheptulose 7-phosphate + D-Glyceraldehyde 3-phosphate <=> D-Erythrose 4-phosphate + D-Fructose 6-phosphate (R08575, EC 2.2.1.2). Catalysed by transaldolase: tal (KDW99_08725).
Step 3: Sedoheptulose 7-phosphate + D-Glyceraldehyde 3-phosphate <=> D-Ribose 5-phosphate + D-Xylulose 5-phosphate (R01641, EC 2.2.1.1). Catalysed by transketolase: tkt.
Step 4: D-Xylulose 5-phosphate <=> D-Ribulose 5-phosphate. D-Ribulose 5-phosphate <=> D-Xylulose 5-phosphate (R01529, EC 5.1.3.1). Catalysed by ribulose-phosphate 3-epimerase: rpe (KDW99_16340).
Step 5: D-Ribulose 5-phosphate <=> D-Ribose 5-phosphate. D-Ribose 5-phosphate <=> D-Ribulose 5-phosphate (R01056, EC 5.3.1.6). Catalysed by ribose 5-phosphate isomerase A: rpiA (KDW99_18845).

[Reaction sequence 19 (genes listed for only part of it)]
Step 1: Cob(II)yrinate a,c diamide <=> Adenosyl cobyrinate a,c diamide. 2 ATP + 2 Cob(II)yrinate a,c diamide + [Reduced NADPH---hemoprotein reductase] <=> 2 Triphosphate + 2 Adenosyl cobyrinate a,c diamide + [Oxidized NADPH---hemoprotein reductase] (R12184, EC 2.5.1.17). Catalysed by cob(I)alamin adenosyltransferase: cobO (KDW99_06155), cobO (KDW99_09875).
Step 2: Adenosyl cobyrinate a,c diamide <=> Adenosyl cobyrinate hexaamide. Reaction R05225.
Step 3: Adenosyl cobyrinate hexaamide <=> Adenosyl cobinamide. Reaction R07302.
Step 4: Adenosyl cobinamide <=> Adenosyl cobinamide phosphate. Adenosyl cobinamide + ATP <=> Adenosyl cobinamide phosphate + ADP (R05221, EC 2.7.1.156). Catalysed by adenosylcobinamide kinase / adenosylcobinamide-phosphate guanylyltransferase: cobU (KDW99_03400). Alternatively: Adenosyl cobinamide + GTP <=> Adenosyl cobinamide phosphate + GDP (R06558, EC 2.7.1.156). Catalysed by adenosylcobinamide kinase / adenosylcobinamide-phosphate guanylyltransferase: cobU.
Step 5: Adenosyl cobinamide phosphate <=> Adenosine-GDP-cobinamide. Adenosyl cobinamide phosphate + GTP <=> Adenosine-GDP-cobinamide + Diphosphate (R05222, EC 2.7.7.62). Catalysed by adenosylcobinamide kinase / adenosylcobinamide-phosphate guanylyltransferase: cobU.
Step 6: New starting compound: Dimethylbenzimidazole <=> N1-(5-Phospho-alpha-D-ribosyl)-5,6-dimethylbenzimidazole. Nicotinate D-ribonucleotide + Dimethylbenzimidazole <=> Nicotinate + N1-(5-Phospho-alpha-D-ribosyl)-5,6-dimethylbenzimidazole + H+ (R04148, EC 2.4.2.21). Catalysed by nicotinate-nucleotide--dimethylbenzimidazole phosphoribosyltransferase: cobT (KDW99_06135).
Step 7: N1-(5-Phospho-alpha-D-ribosyl)-5,6-dimethylbenzimidazole <=> alpha-Ribazole. Reaction R04594.
Step 8: Adenosine-GDP-cobinamide + alpha-Ribazole <=> Cobamide coenzyme. Reaction R05223.

[Reaction sequence 20]
Step 1: Pimeloyl-[acyl-carrier protein] <=> 8-Amino-7-oxononanoate. Pimeloyl-[acyl-carrier protein] + L-Alanine <=> 8-Amino-7-oxononanoate + Acyl-carrier protein + CO2 (R10124, EC 2.3.1.47). Catalysed by 8-amino-7-oxononanoate synthase: bioF (KDW99_15645).
Step 2: New starting compound: Pimeloyl-CoA <=> 8-Amino-7-oxononanoate. Pimeloyl-CoA + L-Alanine <=> 8-Amino-7-oxononanoate + CoA + CO2 (R03210, EC 2.3.1.47). Catalysed by 8-amino-7-oxononanoate synthase: bioF.
Step 3: 8-Amino-7-oxononanoate <=> 7,8-Diaminononanoate. S-Adenosyl-L-methionine + 8-Amino-7-oxononanoate <=> S-Adenosyl-4-methylthio-2-oxobutanoate + 7,8-Diaminononanoate (R03231, EC 2.6.1.62). Catalysed by adenosylmethionine---8-amino-7-oxononanoate aminotransferase: bioA (KDW99_15660).
Step 4: 7,8-Diaminononanoate <=> Dethiobiotin. ATP + 7,8-Diaminononanoate + CO2 <=> ADP + Orthophosphate + Dethiobiotin (R03182, EC 6.3.3.3). Catalysed by dethiobiotin synthetase: bioD (KDW99_15630).
Step 5: Dethiobiotin <=> Biotin. Dethiobiotin + Sulfur donor + 2 S-Adenosyl-L-methionine + 2 e- + 2 H+ <=> Biotin + 2 L-Methionine + 2 5'-Deoxyadenosine (R01078, EC 2.8.1.6). Catalysed by biotin synthase: bioB (KDW99_15650).

[Reaction sequence 21 (genes listed for only part of it)]
Step 1: Betaine <=> N,N-Dimethylglycine. Reaction R13016.
Step 2: N,N-Dimethylglycine <=> Sarcosine. N,N-Dimethylglycine + 2 Oxidized ferredoxin + H2O <=> Sarcosine + Formaldehyde + 2 Reduced ferredoxin + 2 H+ (R13028, EC 1.5.7.3). Catalysed by N,N-dimethylglycine/sarcosine dehydrogenase: dgcA (KDW99_07765).
Step 3: Sarcosine <=> Glycine. Sarcosine + H2O + Oxygen <=> Glycine + Formaldehyde + Hydrogen peroxide (R00610, EC 1.5.3.1). Catalysed by sarcosine oxidase, subunit beta: KDW99_07585; sarcosine oxidase, subunit gamma: KDW99_07600. Alternatively: Sarcosine + Tetrahydrofolate + Oxygen <=> Glycine + 5,10-Methylenetetrahydrofolate + Hydrogen peroxide (R12967, EC 1.5.3.24). Catalysed by sarcosine oxidase, subunit beta: KDW99_07585; sarcosine oxidase, subunit gamma: KDW99_07600. Alternatively: Sarcosine + 2 Oxidized ferredoxin + H2O <=> Glycine + Formaldehyde + 2 Reduced ferredoxin + 2 H+ (R13029, EC 1.5.7.3). Catalysed by N,N-dimethylglycine/sarcosine dehydrogenase: dgcA.
Step 4: Glycine <=> L-Serine. Reaction R00945.
Step 5: L-Serine <=> Pyruvate. L-Serine <=> Pyruvate + Ammonia (R00220, EC 4.3.1.19). Catalysed by threonine dehydratase: ilvA (KDW99_18840).

[Reaction sequence 22 (genes listed for only part of it)]
Step 1: L-Histidine <=> Urocanate. L-Histidine <=> Urocanate + Ammonia (R01168, EC 4.3.1.3). Catalysed by histidine ammonia-lyase: hutH (KDW99_17700).
Step 2: Urocanate <=> 4-Imidazolone-5-propanoate. 4-Imidazolone-5-propanoate <=> Urocanate + H2O (R02914, EC 4.2.1.49). Catalysed by urocanate hydratase: hutU (KDW99_17705).
Step 3: 4-Imidazolone-5-propanoate <=> N-Formimino-L-glutamate. 4-Imidazolone-5-propanoate + H2O <=> N-Formimino-L-glutamate (R02288, EC 3.5.2.7). Catalysed by imidazolonepropionase: hutI (KDW99_17695).
Step 4: N-Formimino-L-glutamate <=> N-Formyl-L-glutamate. Reaction R02286.
Step 5: N-Formyl-L-glutamate <=> L-Glutamate. N-Formyl-L-glutamate + H2O <=> Formate + L-Glutamate (R00525, EC 3.5.1.68). Catalysed by N-formylglutamate deformylase: hutG (KDW99_17690).

[Reaction sequence 23 (genes listed for only part of it)]
Step 1: 2-Oxoglutarate + Enzyme N6-(lipoyl)lysine => [Dihydrolipoyllysine-residue succinyltransferase] S-succinyldihydrolipoyllysine. Reaction R00621 then R03316 or R01700.
Step 2: [Dihydrolipoyllysine-residue succinyltransferase] S-succinyldihydrolipoyllysine => Succinyl-CoA + Enzyme N6-(dihydrolipoyl)lysine. Succinyl-CoA + Enzyme N6-(dihydrolipoyl)lysine <=> CoA + [Dihydrolipoyllysine-residue succinyltransferase] S-succinyldihydrolipoyllysine (R02570, EC 2.3.1.61). Catalysed by 2-oxoglutarate dehydrogenase E2 component (dihydrolipoamide succinyltransferase): odhB (KDW99_07340).
Step 3: Enzyme N6-(dihydrolipoyl)lysine <=> Enzyme N6-(lipoyl)lysine. Enzyme N6-(dihydrolipoyl)lysine + NAD+ <=> Enzyme N6-(lipoyl)lysine + NADH + H+ (R07618, EC 1.8.1.4). Catalysed by dihydrolipoyl dehydrogenase: lpdA (KDW99_00265), lpdA (KDW99_07345).
Step 4: Succinyl-CoA <=> Succinate. ATP + Succinate + CoA <=> ADP + Orthophosphate + Succinyl-CoA (R00405, EC 6.2.1.5). Catalysed by succinyl-CoA synthetase alpha subunit: sucD (KDW99_07355); succinyl-CoA synthetase beta subunit: sucC (KDW99_07350).
Step 5: Succinate <=> Fumarate. Reaction R02164 (KDW99_07325, sdhC, sdhD), as in step 6 of reaction sequence 14.
Step 6: Fumarate <=> (S)-Malate. Reaction R01082.
Step 7: (S)-Malate <=> Oxaloacetate. Reaction R00361 (mqo), as in step 8 of reaction sequence 14.

[Reaction sequence 24 (genes listed for only part of it)]
Step 1: Pantothenate <=> D-4'-Phosphopantothenate. Reaction R03018.
Step 2: D-4'-Phosphopantothenate <=> (R)-4'-Phosphopantothenoyl-L-cysteine. CTP + D-4'-Phosphopantothenate + L-Cysteine <=> CMP + Diphosphate + (R)-4'-Phosphopantothenoyl-L-cysteine (R04231, EC 6.3.2.5). Catalysed by phosphopantothenoylcysteine decarboxylase / phosphopantothenate---cysteine ligase: coaBC (KDW99_02710).
Step 3: (R)-4'-Phosphopantothenoyl-L-cysteine <=> Pantetheine 4'-phosphate. (R)-4'-Phosphopantothenoyl-L-cysteine <=> Pantetheine 4'-phosphate + CO2 (R03269, EC 4.1.1.36). Catalysed by phosphopantothenoylcysteine decarboxylase / phosphopantothenate---cysteine ligase: coaBC.
Step 4: Pantetheine 4'-phosphate <=> Dephospho-CoA. ATP + Pantetheine 4'-phosphate <=> Diphosphate + Dephospho-CoA (R03035, EC 2.7.7.3). Catalysed by pantetheine-phosphate adenylyltransferase: coaD (KDW99_02570).
Step 5: Dephospho-CoA <=> CoA. ATP + Dephospho-CoA <=> ADP + CoA (R00130, EC 2.7.1.24). Catalysed by dephospho-CoA kinase: coaE (KDW99_10615).

[Reaction sequence 25 (genes listed for only part of it)]
Step 1: D-Erythrose 4-phosphate <=> 4-Phospho-D-erythronate. Reaction R01825.
Step 2: 4-Phospho-D-erythronate <=> 2-Oxo-3-hydroxy-4-phosphobutanoate. Reaction R04210.
Step 3: 2-Oxo-3-hydroxy-4-phosphobutanoate <=> O-Phospho-4-hydroxy-L-threonine. O-Phospho-4-hydroxy-L-threonine + 2-Oxoglutarate <=> 2-Oxo-3-hydroxy-4-phosphobutanoate + L-Glutamate (R05085, EC 2.6.1.52). Catalysed by phosphoserine aminotransferase: serC (KDW99_07040).
Step 4: O-Phospho-4-hydroxy-L-threonine <=> 2-Amino-3-oxo-4-phosphonooxybutyrate. O-Phospho-4-hydroxy-L-threonine + NAD+ <=> 2-Amino-3-oxo-4-phosphonooxybutyrate + NADH + H+ (R05681, EC 1.1.1.262). Catalysed by 4-hydroxythreonine-4-phosphate dehydrogenase: pdxA (KDW99_16365).
Step 5: 2-Amino-3-oxo-4-phosphonooxybutyrate <=> 3-Amino-2-oxopropyl phosphate. 2-Amino-3-oxo-4-phosphonooxybutyrate <=> 3-Amino-2-oxopropyl phosphate + CO2 (R07406, EC 1.1.1.262). Catalysed by 4-hydroxythreonine-4-phosphate dehydrogenase: pdxA.
Step 6: 3-Amino-2-oxopropyl phosphate <=> Pyridoxine phosphate. Reaction R05838.
Step 7: Pyridoxine phosphate <=> Pyridoxal phosphate. Pyridoxine phosphate + Oxygen <=> Hydrogen peroxide + Pyridoxal phosphate (R00278, EC 1.4.3.5). Catalysed by pyridoxamine 5'-phosphate oxidase: pdxH (KDW99_06690).

[Reaction sequence 26]
Step 1: Glycine + Lipoylprotein <=> [Protein]-S8-aminomethyldihydrolipoyllysine + CO2 (R03425, EC 1.4.4.2). Catalysed by glycine cleavage system P protein (glycine dehydrogenase): gcvP (KDW99_10500).
Step 2: [Protein]-S8-aminomethyldihydrolipoyllysine + Tetrahydrofolate <=> Dihydrolipoylprotein + 5,10-Methylenetetrahydrofolate + Ammonia (R04125, EC 2.1.2.10). Catalysed by glycine cleavage system T protein (aminomethyltransferase): gcvT (KDW99_10485).
Step 3: Dihydrolipoylprotein <=> Lipoylprotein. Dihydrolipoylprotein + NAD+ <=> Lipoylprotein + NADH + H+ (R03815, EC 1.8.1.4). Catalysed by dihydrolipoyl dehydrogenase: lpdA.
Step 4: From the substrate of step 2: Glycine + Tetrahydrofolate <=> Ammonia + 5,10-Methylenetetrahydrofolate. Glycine + Tetrahydrofolate + NAD+ <=> 5,10-Methylenetetrahydrofolate + Ammonia + CO2 + NADH + H+ (R01221, EC 1.4.1.27). Catalysed by glycine cleavage system P protein (glycine dehydrogenase): gcvP; dihydrolipoyl dehydrogenase: lpdA; glycine cleavage system T protein (aminomethyltransferase): gcvT; glycine cleavage system H protein: gcvH (KDW99_10495).

[Reaction sequence 27]
Step 1: 3-Methyl-2-oxobutanoic acid + Acetyl-CoA <=> alpha-Isopropylmalate. alpha-Isopropylmalate + CoA <=> Acetyl-CoA + 3-Methyl-2-oxobutanoic acid + H2O (R01213, EC 2.3.3.13). Catalysed by 2-isopropylmalate synthase: leuA (KDW99_11300).
Step 2: alpha-Isopropylmalate => (2R,3S)-3-Isopropylmalate. alpha-Isopropylmalate <=> 2-Isopropylmaleate + H2O (R03968, EC 4.2.1.33). Catalysed by 3-isopropylmalate/(R)-2-methylmalate dehydratase large subunit: leuC (KDW99_09455); 3-isopropylmalate/(R)-2-methylmalate dehydratase small subunit: leuD (KDW99_09460). Then: (2R,3S)-3-Isopropylmalate <=> 2-Isopropylmaleate + H2O (R04001, EC 4.2.1.33). Catalysed by 3-isopropylmalate/(R)-2-methylmalate dehydratase large subunit: leuC; 3-isopropylmalate/(R)-2-methylmalate dehydratase small subunit: leuD.
Step 3: (2R,3S)-3-Isopropylmalate <=> 4-Methyl-2-oxopentanoate. (2R,3S)-3-Isopropylmalate + NAD+ <=> (2S)-2-Isopropyl-3-oxosuccinate + NADH + H+ (R04426, EC 1.1.1.85). Catalysed by 3-isopropylmalate dehydrogenase: leuB (KDW99_09465). Then: 4-Methyl-2-oxopentanoate + CO2 <=> (2S)-2-Isopropyl-3-oxosuccinate (R01652). Non-enzymatic.

[Reaction sequence 28 (genes listed for only part of it)]
Step 1: Acetyl-CoA <=> Malonyl-CoA. ATP + Acetyl-CoA + HCO3- <=> ADP + Orthophosphate + Malonyl-CoA (R00742, EC 6.4.1.2). Catalysed by acetyl-CoA carboxylase, biotin carboxylase subunit: accC (KDW99_06745); acetyl-CoA carboxylase carboxyl transferase subunit alpha: accA (KDW99_05535); acetyl-CoA carboxylase carboxyl transferase subunit beta: KDW99_11210; acetyl-CoA carboxylase biotin carboxyl carrier protein: KDW99_06750.
Step 2: Malonyl-CoA <=> Malonyl-[acyl-carrier protein]. Malonyl-CoA + Acyl-carrier protein <=> CoA + Malonyl-[acyl-carrier protein] (R01626, EC 2.3.1.39). Catalysed by [acyl-carrier-protein] S-malonyltransferase: fabD (KDW99_09655).
Step 3: From the substrate of step 1: Acetyl-CoA <=> Acetyl-[acyl-carrier protein]. Reaction R01624.
Step 4: Acetyl-[acyl-carrier protein] + Malonyl-[acyl-carrier protein] <=> Acetoacetyl-[acp]. Reaction R04355 (fabB, fabF), as in step 1 of reaction sequence 1.
Alternative to steps 3-4: Acetyl-CoA + Malonyl-[acyl-carrier protein] <=> Acetoacetyl-[acp]. Acetyl-CoA + Malonyl-[acyl-carrier protein] <=> Acetoacetyl-[acp] + CoA + CO2 (R10707, EC 2.3.1.180). Catalysed by acetoacetyl-[acyl-carrier protein] synthase: KDW99_15830.

[Reaction sequence 29 (genes listed for only part of it)]
Step 1: D-Glucose 1-phosphate <=> UDP-glucose. UTP + D-Glucose 1-phosphate <=> Diphosphate + UDP-glucose (R00289, EC 2.7.7.9). Catalysed by UTP--glucose-1-phosphate uridylyltransferase: galU (KDW99_15950).
Step 2: UDP-glucose <=> Amylose. Reaction R00292.
Step 3: From the substrate of step 1: D-Glucose 1-phosphate <=> ADP-glucose. ATP + D-Glucose 1-phosphate <=> Diphosphate + ADP-glucose (R00948, EC 2.7.7.27). Catalysed by glucose-1-phosphate adenylyltransferase: glgC (KDW99_05300).
Step 4: ADP-glucose <=> Amylose. ADP-glucose + Amylose <=> ADP + Amylose (R02421, EC 2.4.1.21). Catalysed by starch synthase: glgA (KDW99_05295).
Step 5: Amylose <=> Starch (R02110, EC 2.4.1.18). Catalysed by 1,4-alpha-glucan branching enzyme: glgB (KDW99_06395).

[Reaction sequence 30]
Step 1: Octanoyl-[acp] <=> [Lipoyl-carrier protein E2]-N6-octanoyl-L-lysine. Octanoyl-[acp] + Lipoyl-carrier protein E2 <=> [Lipoyl-carrier protein E2]-N6-octanoyl-L-lysine + Acyl-carrier protein (R12427, EC 2.3.1.181). Catalysed by lipoyl(octanoyl) transferase: lipB (KDW99_07125).
Step 2: [Lipoyl-carrier protein E2]-N6-octanoyl-L-lysine <=> Enzyme N6-(dihydrolipoyl)lysine. [Lipoyl-carrier protein E2]-N6-octanoyl-L-lysine + [Fe-S] cluster scaffold protein carrying a [4Fe-4S]2+ cluster + 2 S-Adenosyl-L-methionine + 2 Reduced [2Fe-2S] ferredoxin + 8 H+ <=> Enzyme N6-(dihydrolipoyl)lysine + [Fe-S] cluster scaffold protein + 2 Hydrogen sulfide + 4 Fe2+ + 2 L-Methionine + 2 5'-Deoxyadenosine + 2 Oxidized [2Fe-2S] ferredoxin (R12423, EC 2.8.1.8). Catalysed by lipoyl synthase: lipA (KDW99_07130).
Step 3: From the substrate of step 1: Octanoyl-[acp] <=> [Glycine cleavage system H]-N6-octanoyl-L-lysine. Octanoyl-[acp] + Glycine cleavage system H <=> [Glycine cleavage system H]-N6-octanoyl-L-lysine + Acyl-carrier protein (R12428, EC 2.3.1.181). Catalysed by lipoyl(octanoyl) transferase: lipB.
Step 4: [Glycine cleavage system H]-N6-octanoyl-L-lysine <=> Dihydrolipoylprotein. [Glycine cleavage system H]-N6-octanoyl-L-lysine + [Fe-S] cluster scaffold protein carrying a [4Fe-4S]2+ cluster + 2 S-Adenosyl-L-methionine + 2 Reduced [2Fe-2S] ferredoxin + 8 H+ <=> Dihydrolipoylprotein + [Fe-S] cluster scaffold protein + 2 Hydrogen sulfide + 4 Fe2+ + 2 L-Methionine + 2 5'-Deoxyadenosine + 2 Oxidized [2Fe-2S] ferredoxin (R12424, EC 2.8.1.8). Catalysed by lipoyl synthase: lipA.

[Reaction sequence 31]
Step 1: GMP <=> Guanosine. GMP + H2O <=> Guanosine + Orthophosphate (R01227, EC 3.1.3.5). Catalysed by 5'/3'-nucleotidase: surE; 5'-nucleotidase / UDP-sugar diphosphatase: KDW99_19805.
Step 2: Guanosine <=> Guanine. Guanosine + Orthophosphate <=> Guanine + alpha-D-Ribose 1-phosphate (R02147, EC 2.4.2.1). Catalysed by purine-nucleoside/S-methyl-5'-thioadenosine phosphorylase / adenosine deaminase: pgeF; purine/pyrimidine-nucleoside phosphorylase: KDW99_12725.
Step 3: Guanine <=> Xanthine. Guanine + H2O <=> Xanthine + Ammonia (R01676, EC 3.5.4.3). Catalysed by guanine deaminase: guaD (KDW99_12840).
Step 4: Xanthine <=> Urate. Reaction R02103 (xdhA, xdhB), as in step 7 of reaction sequence 13.

[Reaction sequence 32]
Step 1: 5-(2-Hydroxyethyl)-4-methylthiazole <=> 4-Methyl-5-(2-phosphooxyethyl)thiazole. ATP + 5-(2-Hydroxyethyl)-4-methylthiazole <=> ADP + 4-Methyl-5-(2-phosphooxyethyl)thiazole (R04448, EC 2.7.1.50). Catalysed by hydroxyethylthiazole kinase: thiM (KDW99_18905).
Step 2: New starting compound: 4-Amino-5-hydroxymethyl-2-methylpyrimidine <=> 4-Amino-2-methyl-5-(phosphooxymethyl)pyrimidine. ATP + 4-Amino-5-hydroxymethyl-2-methylpyrimidine <=> ADP + 4-Amino-2-methyl-5-(phosphooxymethyl)pyrimidine (R03471, EC 2.7.1.49). Catalysed by hydroxymethylpyrimidine/phosphomethylpyrimidine kinase: thiD (KDW99_18930); hydroxymethylpyrimidine kinase / phosphomethylpyrimidine kinase / thiamine-phosphate diphosphorylase: thiE (KDW99_10990).
Step 3: 4-Amino-2-methyl-5-(phosphooxymethyl)pyrimidine <=> 4-Amino-5-hydroxymethyl-2-methylpyrimidine diphosphate. ATP + 4-Amino-2-methyl-5-(phosphooxymethyl)pyrimidine <=> ADP + 4-Amino-5-hydroxymethyl-2-methylpyrimidine diphosphate (R04509, EC 2.7.4.7). Catalysed by hydroxymethylpyrimidine/phosphomethylpyrimidine kinase: thiD; hydroxymethylpyrimidine kinase / phosphomethylpyrimidine kinase / thiamine-phosphate diphosphorylase: thiE.
Step 4: 4-Amino-5-hydroxymethyl-2-methylpyrimidine diphosphate + 4-Methyl-5-(2-phosphooxyethyl)thiazole <=> Thiamin monophosphate. 4-Amino-5-hydroxymethyl-2-methylpyrimidine diphosphate + 4-Methyl-5-(2-phosphooxyethyl)thiazole <=> Diphosphate + Thiamin monophosphate (R03223, EC 2.5.1.3). Catalysed by thiamine-phosphate pyrophosphorylase: thiE (KDW99_18900); hydroxymethylpyrimidine kinase / phosphomethylpyrimidine kinase / thiamine-phosphate diphosphorylase: thiE.

[Reaction sequence 33]
Step 1: 3-Phospho-D-glycerate <=> 3-Phosphonooxypyruvate. 3-Phospho-D-glycerate + NAD+ <=> 3-Phosphonooxypyruvate + NADH + H+ (R01513, EC 1.1.1.95). Catalysed by D-3-phosphoglycerate dehydrogenase / 2-oxoglutarate reductase: serA (KDW99_19585).
Step 2: 3-Phosphonooxypyruvate <=> O-Phospho-L-serine. O-Phospho-L-serine + 2-Oxoglutarate <=> 3-Phosphonooxypyruvate + L-Glutamate (R04173, EC 2.6.1.52). Catalysed by phosphoserine aminotransferase: serC.
Step 3: O-Phospho-L-serine <=> L-Serine. O-Phospho-L-serine + H2O <=> L-Serine + Orthophosphate (R00582, EC 3.1.3.3). Catalysed by phosphoserine phosphatase: serB (KDW99_05645).

[Reaction sequence 34 (genes listed for only part of it)]
Step 1: Chorismate <=> Anthranilate. Reaction R00985 or R00986.
Step 2: Anthranilate <=> N-(5-Phospho-D-ribosyl)anthranilate. N-(5-Phospho-D-ribosyl)anthranilate + Diphosphate <=> Anthranilate + 5-Phospho-alpha-D-ribose 1-diphosphate (R01073, EC 2.4.2.18). Catalysed by anthranilate phosphoribosyltransferase: trpD (KDW99_16315).
Step 3: N-(5-Phospho-D-ribosyl)anthranilate <=> 1-(2-Carboxyphenylamino)-1-deoxy-D-ribulose 5-phosphate. Reaction R03509.
Step 4: 1-(2-Carboxyphenylamino)-1-deoxy-D-ribulose 5-phosphate <=> Indoleglycerol phosphate. 1-(2-Carboxyphenylamino)-1-deoxy-D-ribulose 5-phosphate <=> Indoleglycerol phosphate + CO2 + H2O (R03508, EC 4.1.1.48). Catalysed by indole-3-glycerol phosphate synthase: trpC (KDW99_16310).
Step 5: Indoleglycerol phosphate <=> L-Tryptophan. L-Serine + Indoleglycerol phosphate <=> L-Tryptophan + D-Glyceraldehyde 3-phosphate + H2O (R02722, EC 4.2.1.20). Catalysed by tryptophan synthase alpha chain: trpA (KDW99_11215), trpA (KDW99_12875); tryptophan synthase beta chain: trpB (KDW99_11220), trpB (KDW99_12870).

[Reaction sequence 35]
Step 1: Chorismate <=> Prephenate (R01715, EC 5.4.99.5). Catalysed by chorismate mutase / prephenate dehydratase: pheA (KDW99_07045).
Step 2: Prephenate <=> Phenylpyruvate. Prephenate <=> Phenylpyruvate + H2O + CO2 (R01373, EC 4.2.1.51). Catalysed by chorismate mutase / prephenate dehydratase: pheA.
Step 3: Phenylpyruvate <=> L-Phenylalanine. L-Phenylalanine + 2-Oxoglutarate <=> Phenylpyruvate + L-Glutamate (R00694, EC 2.6.1.1, 2.6.1.9). Catalysed by aspartate aminotransferase: KDW99_16060; histidinol-phosphate aminotransferase: KDW99_04955.

[Reaction sequence 36 (genes listed for only part of it)]
Step 1: IMP <=> N6-(1,2-Dicarboxyethyl)-AMP. Reaction R01135.
Step 2: N6-(1,2-Dicarboxyethyl)-AMP <=> AMP. N6-(1,2-Dicarboxyethyl)-AMP <=> Fumarate + AMP (R01083, EC 4.3.2.2). Catalysed by adenylosuccinate lyase: purB.
Step 3: AMP <=> ADP. ATP + AMP <=> 2 ADP (R00127, EC 2.7.4.3). Catalysed by adenylate kinase: adk (KDW99_05370).
Step 4: ADP <=> ATP. ATP + NDP <=> ADP + Nucleoside triphosphate (R00331, EC 2.7.4.6). Catalysed by nucleoside-diphosphate kinase: ndk.

[Reaction sequence 37 (genes listed for only part of it)]
Step 1: L-Aspartate <=> 4-Phospho-L-aspartate. Reaction R00480.
Step 2: 4-Phospho-L-aspartate <=> L-Aspartate 4-semialdehyde. Reaction R02291 (asd), as in step 2 of reaction sequence 4.
Step 3: L-Aspartate 4-semialdehyde <=> L-2,4-Diaminobutanoate. L-Glutamate + L-Aspartate 4-semialdehyde <=> 2-Oxoglutarate + L-2,4-Diaminobutanoate (R06977, EC 2.6.1.76). Catalysed by diaminobutyrate-2-oxoglutarate transaminase: KDW99_08565.
Step 4: L-2,4-Diaminobutanoate <=> N(gamma)-Acetyldiaminobutyrate. L-2,4-Diaminobutanoate + Acetyl-CoA <=> N(gamma)-Acetyldiaminobutyrate + CoA (R06978, EC 2.3.1.178). Catalysed by L-2,4-diaminobutyric acid acetyltransferase: ectA (KDW99_05090).
Step 5: N(gamma)-Acetyldiaminobutyrate <=> Ectoine. Reaction R06979.

[Reaction sequence 38 (genes listed for only part of it)]
Step 1: L-Valine <=> 3-Methyl-2-oxobutanoic acid. Reaction R01214 (KDW99_13400), as in step 5 of reaction sequence 2.
Step 2: 3-Methyl-2-oxobutanoic acid <=> 2-Dehydropantoate. 5,10-Methylenetetrahydrofolate + 3-Methyl-2-oxobutanoic acid + H2O <=> Tetrahydrofolate + 2-Dehydropantoate (R01226, EC 2.1.2.11). Catalysed by 3-methyl-2-oxobutanoate hydroxymethyltransferase: panB (KDW99_18225).
Step 3: 2-Dehydropantoate <=> (R)-Pantoate. Reaction R02472.
Step 4: New starting compound: L-Aspartate <=> beta-Alanine. Reaction R00489.
Step 5: (R)-Pantoate + beta-Alanine <=> Pantothenate. ATP + (R)-Pantoate + beta-Alanine <=> AMP + Diphosphate + Pantothenate (R02473, EC 6.3.2.1). Catalysed by pantoate--beta-alanine ligase: panC (KDW99_18230).

[Reaction sequence 39]
Step 1: alpha-D-Glucose <=> alpha-D-Glucose 6-phosphate. ATP + alpha-D-Glucose <=> ADP + alpha-D-Glucose 6-phosphate (R01786, EC 2.7.1.2). Catalysed by glucokinase: glk (KDW99_16440).
Step 2: alpha-D-Glucose 6-phosphate <=> D-Glucose 1-phosphate. D-Glucose 1-phosphate <=> alpha-D-Glucose 6-phosphate (R00959, EC 5.4.2.2). Catalysed by phosphoglucomutase: pgm (KDW99_09810).
Step 3: D-Glucose 1-phosphate <=> UDP-glucose. Reaction R00289 (galU), as in step 1 of reaction sequence 29.

[Reaction sequence 40]
Step 1: Choline <=> Betaine aldehyde. Choline + Acceptor <=> Betaine aldehyde + Reduced acceptor (R01025, EC 1.1.99.1). Catalysed by choline dehydrogenase: betA (KDW99_18575).

This pathway is Metabolic pathways - Marinomonas rhizomae.
KEGG pathway mrhi01100
